Pathway: Biosynthesis of cofactors - Brachyspira hampsonii
KEGG pathway bhp01240
Organism: Brachyspira hampsonii (Prokaryotes > Bacteria > Spirochaetota > Brachyspira)
Projected from a reference pathway through KEGG orthologs, so not all of it need apply to this organism.
Class: Pathway map

[Coenzyme A biosynthesis, pantothenate => CoA (module M00120, complete in this genome)]
1) Pantothenate => D-4'-Phosphopantothenate. ATP + Pantothenate <=> ADP + D-4'-Phosphopantothenate (R03018, EC 2.7.1.33). Catalysed by type III pantothenate kinase: BHAMNSH16_09540.
2) D-4'-Phosphopantothenate => (R)-4'-Phosphopantothenoyl-L-cysteine. CTP + D-4'-Phosphopantothenate + L-Cysteine <=> CMP + Diphosphate + (R)-4'-Phosphopantothenoyl-L-cysteine (R04231, EC 6.3.2.5). Catalysed by phosphopantothenoylcysteine decarboxylase / phosphopantothenate---cysteine ligase: BHAMNSH16_09445.
3) (R)-4'-Phosphopantothenoyl-L-cysteine => Pantetheine 4'-phosphate. (R)-4'-Phosphopantothenoyl-L-cysteine <=> Pantetheine 4'-phosphate + CO2 (R03269, EC 4.1.1.36). Catalysed by phosphopantothenoylcysteine decarboxylase / phosphopantothenate---cysteine ligase: BHAMNSH16_09445.
4) Pantetheine 4'-phosphate => Dephospho-CoA. ATP + Pantetheine 4'-phosphate <=> Diphosphate + Dephospho-CoA (R03035, EC 2.7.7.3). Catalysed by pantetheine-phosphate adenylyltransferase: BHAMNSH16_10435.
5) Dephospho-CoA => CoA. ATP + Dephospho-CoA <=> ADP + CoA (R00130, EC 2.7.1.24). Catalysed by dephospho-CoA kinase: BHAMNSH16_02780.

[C1-unit interconversion, prokaryotes (module M00140, complete in this genome)]
1) Tetrahydrofolate => 5,10-Methylenetetrahydrofolate. 5,10-Methylenetetrahydrofolate + Glycine + H2O <=> Tetrahydrofolate + L-Serine (R00945, EC 2.1.2.1). Catalysed by glycine hydroxymethyltransferase: glyA (BHAMNSH16_04270).
2) 5,10-Methylenetetrahydrofolate <=> 5,10-Methenyltetrahydrofolate. 5,10-Methylenetetrahydrofolate + NADP+ <=> 5,10-Methenyltetrahydrofolate + NADPH (R01220, EC 1.5.1.5). Catalysed by methylenetetrahydrofolate dehydrogenase (NADP+) / methenyltetrahydrofolate cyclohydrolase: BHAMNSH16_07050.
3) 5,10-Methenyltetrahydrofolate <=> 10-Formyltetrahydrofolate. 5,10-Methenyltetrahydrofolate + H2O <=> 10-Formyltetrahydrofolate + H+ (R01655, EC 3.5.4.9). Catalysed by methylenetetrahydrofolate dehydrogenase (NADP+) / methenyltetrahydrofolate cyclohydrolase: BHAMNSH16_07050.
4) 10-Formyltetrahydrofolate => Tetrahydrofolate. Tetrahydrofolate + Formate + ATP <=> ADP + Orthophosphate + 10-Formyltetrahydrofolate (R00943, EC 6.3.4.3). Catalysed by formate--tetrahydrofolate ligase: BHAMNSH16_04235.

[Riboflavin biosynthesis, plants and bacteria, GTP => riboflavin/FMN/FAD (module M00125, partly present)]
1) GTP => 2,5-Diamino-6-(5-phospho-D-ribosylamino)pyrimidin-4(3H)-one. GTP + 4 H2O <=> Formate + 2,5-Diamino-6-(5-phospho-D-ribosylamino)pyrimidin-4(3H)-one + 2 Orthophosphate (R00425, EC 3.5.4.25). Catalysed by 3,4-dihydroxy 2-butanone 4-phosphate synthase / GTP cyclohydrolase II: BHAMNSH16_08640.
2) 2,5-Diamino-6-(5-phospho-D-ribosylamino)pyrimidin-4(3H)-one => 5-Amino-6-(5'-phosphoribosylamino)uracil. 2,5-Diamino-6-(5-phospho-D-ribosylamino)pyrimidin-4(3H)-one + H2O <=> 5-Amino-6-(5'-phosphoribosylamino)uracil + Ammonia (R03459, EC 3.5.4.26). Catalysed by diaminohydroxyphosphoribosylaminopyrimidine deaminase / 5-amino-6-(5-phosphoribosylamino)uracil reductase: BHAMNSH16_08650.
3) 5-Amino-6-(5'-phosphoribosylamino)uracil => 5-Amino-6-(5'-phospho-D-ribitylamino)uracil. 5-Amino-6-(5'-phospho-D-ribitylamino)uracil + NADP+ <=> 5-Amino-6-(5'-phosphoribosylamino)uracil + NADPH + H+ (R03458, EC 1.1.1.193). Catalysed by diaminohydroxyphosphoribosylaminopyrimidine deaminase / 5-amino-6-(5-phosphoribosylamino)uracil reductase: BHAMNSH16_08650.
4) 5-Amino-6-(5'-phospho-D-ribitylamino)uracil => 5-Amino-6-(1-D-ribitylamino)uracil. Reaction R07280. No gene is listed for this step.
5) New starting compound: D-Ribulose 5-phosphate => L-3,4-Dihydroxybutan-2-one 4-phosphate. D-Ribulose 5-phosphate <=> L-3,4-Dihydroxybutan-2-one 4-phosphate + Formate (R07281, EC 4.1.99.12). Catalysed by 3,4-dihydroxy 2-butanone 4-phosphate synthase / GTP cyclohydrolase II: BHAMNSH16_08640.
6) 5-Amino-6-(1-D-ribitylamino)uracil + L-3,4-Dihydroxybutan-2-one 4-phosphate => 6,7-Dimethyl-8-(D-ribityl)lumazine. 5-Amino-6-(1-D-ribitylamino)uracil + L-3,4-Dihydroxybutan-2-one 4-phosphate <=> 6,7-Dimethyl-8-(D-ribityl)lumazine + 2 H2O + Orthophosphate (R04457, EC 2.5.1.78). Catalysed by 6,7-dimethyl-8-ribityllumazine synthase: BHAMNSH16_08630.
7) 6,7-Dimethyl-8-(D-ribityl)lumazine => Riboflavin. 2 6,7-Dimethyl-8-(D-ribityl)lumazine <=> Riboflavin + 5-Amino-6-(1-D-ribitylamino)uracil (R00066, EC 2.5.1.9). Catalysed by riboflavin synthase: BHAMNSH16_08645.
8) Riboflavin => FMN. Reaction R00549. No gene is listed for this step.
9) FMN => FAD. Reaction R00161. No gene is listed for this step.

[Pimeloyl-ACP biosynthesis, BioC-BioH pathway, malonyl-ACP => pimeloyl-ACP (module M00572, partly present)]
1) Malonyl-[acyl-carrier protein] => Malonyl-[acp] methyl ester. Reaction R09543. No gene is listed for this step.
2) Malonyl-[acp] methyl ester => 3-Ketoglutaryl-[acp] methyl ester. Malonyl-[acp] methyl ester + Malonyl-[acyl-carrier protein] <=> 3-Ketoglutaryl-[acp] methyl ester + CO2 + Acyl-carrier protein (R10115, EC 2.3.1.179, 2.3.1.41). Catalysed by 3-oxoacyl-[acyl-carrier-protein] synthase I: BHAMNSH16_13585; 3-oxoacyl-[acyl-carrier-protein] synthase II: BHAMNSH16_11595.
3) 3-Ketoglutaryl-[acp] methyl ester => 3-Hydroxyglutaryl-[acp] methyl ester. 3-Ketoglutaryl-[acp] methyl ester + NADPH + H+ <=> 3-Hydroxyglutaryl-[acp] methyl ester + NADP+ (R10116, EC 1.1.1.100). Catalysed by 3-oxoacyl-[acyl-carrier protein] reductase: BHAMNSH16_11605, BHAMNSH16_13595.
4) 3-Hydroxyglutaryl-[acp] methyl ester => Enoylglutaryl-[acp] methyl ester. 3-Hydroxyglutaryl-[acp] methyl ester <=> Enoylglutaryl-[acp] methyl ester + H2O (R10117, EC 4.2.1.59). Catalysed by 3-hydroxyacyl-[acyl-carrier-protein] dehydratase: BHAMNSH16_05325.
5) Enoylglutaryl-[acp] methyl ester => Glutaryl-[acp] methyl ester. Reaction R10118. No gene is listed for this step.
6) Glutaryl-[acp] methyl ester => 3-Ketopimeloyl-[acp] methyl ester. Glutaryl-[acp] methyl ester + Malonyl-[acyl-carrier protein] <=> 3-Ketopimeloyl-[acp] methyl ester + CO2 + Acyl-carrier protein (R10119, EC 2.3.1.179, 2.3.1.41). Catalysed by 3-oxoacyl-[acyl-carrier-protein] synthase I: BHAMNSH16_13585; 3-oxoacyl-[acyl-carrier-protein] synthase II: BHAMNSH16_11595.
7) 3-Ketopimeloyl-[acp] methyl ester => 3-Hydroxypimeloyl-[acp] methyl ester. 3-Ketopimeloyl-[acp] methyl ester + NADPH + H+ <=> 3-Hydroxypimeloyl-[acp] methyl ester + NADP+ (R10120, EC 1.1.1.100). Catalysed by 3-oxoacyl-[acyl-carrier protein] reductase: BHAMNSH16_11605, BHAMNSH16_13595.
8) 3-Hydroxypimeloyl-[acp] methyl ester => Enoylpimeloyl-[acp] methyl ester. 3-Hydroxypimeloyl-[acp] methyl ester <=> Enoylpimeloyl-[acp] methyl ester + H2O (R10121, EC 4.2.1.59). Catalysed by 3-hydroxyacyl-[acyl-carrier-protein] dehydratase: BHAMNSH16_05325.
9) Enoylpimeloyl-[acp] methyl ester => Pimeloyl-[acyl-carrier protein] methyl ester. Reaction R10122. No gene is listed for this step.
10) Pimeloyl-[acyl-carrier protein] methyl ester => Pimeloyl-[acyl-carrier protein]. Reaction R09725. No gene is listed for this step.

[Molybdenum cofactor biosynthesis, GTP => molybdenum cofactor (module M00880, partly present)]
1) GTP => (8S)-3',8-Cyclo-7,8-dihydroguanosine 5'-triphosphate. GTP + S-Adenosyl-L-methionine + Reduced acceptor <=> (8S)-3',8-Cyclo-7,8-dihydroguanosine 5'-triphosphate + 5'-Deoxyadenosine + L-Methionine + Acceptor (R09394, EC 4.1.99.22). Catalysed by GTP 3',8-cyclase: BHAMNSH16_00465.
2) (8S)-3',8-Cyclo-7,8-dihydroguanosine 5'-triphosphate => Precursor Z. (8S)-3',8-Cyclo-7,8-dihydroguanosine 5'-triphosphate + H2O <=> Precursor Z + Diphosphate (R11372, EC 4.6.1.17). Catalysed by cyclic pyranopterin monophosphate synthase: BHAMNSH16_00470.
3) Precursor Z => Molybdopterin. Reaction R09395. No gene is listed for this step.
4) Molybdopterin => Adenylated molybdopterin. ATP + Molybdopterin <=> Diphosphate + Adenylated molybdopterin (R09726, EC 2.7.7.75). Catalysed by molybdopterin adenylyltransferase: BHAMNSH16_00445.
5) Adenylated molybdopterin => Molybdoenzyme molybdenum cofactor. Adenylated molybdopterin + Molybdate <=> Molybdoenzyme molybdenum cofactor + AMP + H2O (R09735, EC 2.10.1.1). Catalysed by molybdopterin molybdotransferase: BHAMNSH16_00460.

[Adenine ribonucleotide biosynthesis, IMP => ADP,ATP (module M00049, partly present)]
1) IMP => N6-(1,2-Dicarboxyethyl)-AMP. GTP + IMP + L-Aspartate <=> GDP + Orthophosphate + N6-(1,2-Dicarboxyethyl)-AMP (R01135, EC 6.3.4.4). Catalysed by adenylosuccinate synthase: BHAMNSH16_07340.
2) N6-(1,2-Dicarboxyethyl)-AMP => AMP. N6-(1,2-Dicarboxyethyl)-AMP <=> Fumarate + AMP (R01083, EC 4.3.2.2). Catalysed by adenylosuccinate lyase: BHAMNSH16_00060.
3) AMP => ADP. ATP + AMP <=> 2 ADP (R00127, EC 2.7.4.3). Catalysed by adenylate kinase: BHAMNSH16_02710.
4) ADP => ATP. Reaction R00331. No gene is listed for this step.

[Pyrimidine ribonucleotide biosynthesis, UMP => UDP/UTP,CDP/CTP (module M00052, partly present)]
1) UMP <=> UDP. ATP + UMP <=> ADP + UDP (R00158, EC 2.7.4.22). Catalysed by uridylate kinase: BHAMNSH16_01685.
2) UDP <=> UTP. Reaction R00156. No gene is listed for this step.
3) UTP => CTP. ATP + UTP + Ammonia <=> ADP + Orthophosphate + CTP (R00571, EC 6.3.4.2). Catalysed by CTP synthase: BHAMNSH16_02475. Alternatively: ATP + UTP + L-Glutamine + H2O <=> ADP + Orthophosphate + CTP + L-Glutamate (R00573, EC 6.3.4.2). Catalysed by CTP synthase: BHAMNSH16_02475.
4) CTP <=> CDP. Reaction R00570. No gene is listed for this step.

[Biotin biosynthesis, pimeloyl-ACP/CoA => biotin (module M00123, partly present)]
1) Pimeloyl-[acyl-carrier protein] => 8-Amino-7-oxononanoate. Reaction R10124. No gene is listed for this step.
2) New starting compound: Pimeloyl-CoA => 8-Amino-7-oxononanoate. Reaction R03210. No gene is listed for this step.
3) 8-Amino-7-oxononanoate => 7,8-Diaminononanoate. S-Adenosyl-L-methionine + 8-Amino-7-oxononanoate <=> S-Adenosyl-4-methylthio-2-oxobutanoate + 7,8-Diaminononanoate (R03231, EC 2.6.1.62). Catalysed by adenosylmethionine---8-amino-7-oxononanoate aminotransferase: BHAMNSH16_08855.
4) 7,8-Diaminononanoate => Dethiobiotin. ATP + 7,8-Diaminononanoate + CO2 <=> ADP + Orthophosphate + Dethiobiotin (R03182, EC 6.3.3.3). Catalysed by dethiobiotin synthetase: BHAMNSH16_08860.
5) Dethiobiotin => Biotin. Dethiobiotin + Sulfur donor + 2 S-Adenosyl-L-methionine + 2 e- + 2 H+ <=> Biotin + 2 L-Methionine + 2 5'-Deoxyadenosine (R01078, EC 2.8.1.6). Catalysed by biotin synthase: BHAMNSH16_01395, BHAMNSH16_08865.

[Thiamine biosynthesis, archaea, AIR (+ NAD+) => TMP/TPP (module M00896, partly present)]
1) Glycine + NAD+ => ADP-5-ethyl-4-methylthiazole-2-carboxylate. Reaction R12026. No gene is listed for this step.
2) ADP-5-ethyl-4-methylthiazole-2-carboxylate => 2-(2-Carboxy-4-methylthiazol-5-yl)ethyl phosphate. Reaction R10711. No gene is listed for this step.
3) New starting compound: Aminoimidazole ribotide => 4-Amino-2-methyl-5-(phosphooxymethyl)pyrimidine. Reaction R03472. No gene is listed for this step.
4) 4-Amino-2-methyl-5-(phosphooxymethyl)pyrimidine => 4-Amino-5-hydroxymethyl-2-methylpyrimidine diphosphate. ATP + 4-Amino-2-methyl-5-(phosphooxymethyl)pyrimidine <=> ADP + 4-Amino-5-hydroxymethyl-2-methylpyrimidine diphosphate (R04509, EC 2.7.4.7). Catalysed by hydroxymethylpyrimidine/phosphomethylpyrimidine kinase: BHAMNSH16_10120.
5) 4-Amino-5-hydroxymethyl-2-methylpyrimidine diphosphate + 2-(2-Carboxy-4-methylthiazol-5-yl)ethyl phosphate => Thiamin monophosphate. 4-Amino-5-hydroxymethyl-2-methylpyrimidine diphosphate + 2-(2-Carboxy-4-methylthiazol-5-yl)ethyl phosphate <=> Thiamin monophosphate + Diphosphate + CO2 (R10712, EC 2.5.1.3). Catalysed by thiamine-phosphate pyrophosphorylase: BHAMNSH16_05690.
6) Thiamin monophosphate => Thiamin diphosphate. ATP + Thiamin monophosphate <=> ADP + Thiamin diphosphate (R00617, EC 2.7.4.16). Catalysed by thiamine-monophosphate kinase: BHAMNSH16_06620.

[Further reactions]
* L-Glutamate => L-Glutamyl-tRNA(Glu). tRNA(Glu) + L-Glutamate + ATP <=> L-Glutamyl-tRNA(Glu) + Diphosphate + AMP (R05578, EC 6.1.1.24). Catalysed by nondiscriminating glutamyl-tRNA synthetase: BHAMNSH16_12380.
* Protoporphyrin => Heme. Protoporphyrin + Fe2+ <=> Heme + 2 H+ (R00310, EC 4.98.1.1). Catalysed by protoporphyrin/coproporphyrin ferrochelatase: BHAMNSH16_02555.
* L-Tyrosine => Iminoglycine. L-Tyrosine + S-Adenosyl-L-methionine + Reduced acceptor <=> Iminoglycine + 4-Cresol + 5'-Deoxyadenosine + L-Methionine + Acceptor (R10246, EC 4.1.99.19). Catalysed by 2-iminoacetate synthase: BHAMNSH16_01405.
* Adenosyl cobyrinate hexaamide => Adenosyl cobinamide. ATP + Adenosyl cobyrinate hexaamide + (R)-1-Aminopropan-2-ol <=> ADP + Orthophosphate + Adenosyl cobinamide (R07302, EC 6.3.1.10). Catalysed by adenosylcobinamide-phosphate synthase: BHAMNSH16_09860.
* Adenosyl cobyrinate hexaamide => Adenosyl cobinamide phosphate. Adenosyl cobyrinate hexaamide + D-1-Aminopropan-2-ol O-phosphate + ATP <=> Adenosyl cobinamide phosphate + ADP + Orthophosphate (R06529, EC 6.3.1.10). Catalysed by adenosylcobinamide-phosphate synthase: BHAMNSH16_09860.
* N1-(5-Phospho-alpha-D-ribosyl)-5,6-dimethylbenzimidazole => alpha-Ribazole. N1-(5-Phospho-alpha-D-ribosyl)-5,6-dimethylbenzimidazole + H2O <=> alpha-Ribazole + Orthophosphate (R04594, EC 3.1.3.73). Catalysed by alpha-ribazole phosphatase: BHAMNSH16_09865.
* Coproporphyrin III => Fe-coproporphyrin III. Fe-coproporphyrin III + 2 H+ <=> Coproporphyrin III + Fe2+ (R11329, EC 4.99.1.9). Catalysed by protoporphyrin/coproporphyrin ferrochelatase: BHAMNSH16_02555.
* Nicotinate D-ribonucleotide => Deamino-NAD+. ATP + Nicotinate D-ribonucleotide <=> Diphosphate + Deamino-NAD+ (R03005, EC 2.7.7.18). Catalysed by nicotinate-nucleotide adenylyltransferase: BHAMNSH16_01025.
* Deamino-NAD+ => NAD+. ATP + Deamino-NAD+ + L-Glutamine + H2O <=> AMP + Diphosphate + NAD+ + L-Glutamate (R00257, EC 6.3.5.1). Catalysed by NAD+ synthase (glutamine-hydrolysing): BHAMNSH16_00170.
* D-Fructose 6-phosphate => D-Mannose 6-phosphate. D-Mannose 6-phosphate <=> D-Fructose 6-phosphate (R00772, EC 5.3.1.8). Catalysed by mannose-6-phosphate isomerase: BHAMNSH16_01590.
* Dihydropteroate => Dihydrofolate. ATP + Dihydropteroate + L-Glutamate <=> ADP + Orthophosphate + Dihydrofolate (R02237, EC 6.3.2.12, 6.3.2.17). Catalysed by dihydrofolate synthase / folylpolyglutamate synthase: BHAMNSH16_01870.
* Dihydrofolate <=> Tetrahydrofolate. Tetrahydrofolate + NAD+ <=> Dihydrofolate + NADH + H+ (R00936, EC 1.5.1.3). Catalysed by dihydrofolate reductase: BHAMNSH16_01775.
* Dihydrofolate <=> Tetrahydrofolate. Tetrahydrofolate + NADP+ <=> Dihydrofolate + NADPH + H+ (R00939, EC 1.5.1.3). Catalysed by dihydrofolate reductase: BHAMNSH16_01775.
* UDP-glucose => UDP-glucuronate. UDP-glucose + H2O + 2 NAD+ <=> UDP-glucuronate + 2 NADH + 2 H+ (R00286, EC 1.1.1.22). Catalysed by UDPglucose 6-dehydrogenase: BHAMNSH16_03160.
* beta-D-Glucuronoside => D-Glucuronate. H2O + beta-D-Glucuronoside <=> D-Glucuronate + Alcohol (R01478, EC 3.2.1.31). Catalysed by beta-glucuronidase: BHAMNSH16_04895.
* L-Glutamine => Carbamoyl phosphate. 2 ATP + L-Glutamine + HCO3- + H2O <=> 2 ADP + Orthophosphate + L-Glutamate + Carbamoyl phosphate (R00575, EC 6.3.5.5). Catalysed by carbamoyl-phosphate synthase large subunit: BHAMNSH16_04145; carbamoyl-phosphate synthase small subunit: BHAMNSH16_04140.
* Carbamoyl phosphate => N-Carbamoyl-L-aspartate. Carbamoyl phosphate + L-Aspartate <=> Orthophosphate + N-Carbamoyl-L-aspartate (R01397, EC 2.1.3.2). Catalysed by aspartate carbamoyltransferase catalytic subunit: BHAMNSH16_12115.
* N-Carbamoyl-L-aspartate => (S)-Dihydroorotate. (S)-Dihydroorotate + H2O <=> N-Carbamoyl-L-aspartate (R01993, EC 3.5.2.3). Catalysed by dihydroorotase: BHAMNSH16_12110.
* (S)-Dihydroorotate => Orotate. (S)-Dihydroorotate + NAD+ <=> Orotate + H+ + NADH (R01869, EC 1.3.1.14). Catalysed by dihydroorotate dehydrogenase electron transfer subunit: BHAMNSH16_11410.
* Orotidine 5'-phosphate => UMP. Orotidine 5'-phosphate <=> UMP + CO2 (R00965, EC 4.1.1.23). Catalysed by orotidine-5'-phosphate decarboxylase: BHAMNSH16_11400.
* L-Aspartate => beta-Alanine. L-Aspartate <=> beta-Alanine + CO2 (R00489, EC 4.1.1.11). Catalysed by aspartate 1-decarboxylase: BHAMNSH16_11235.
* (R)-Pantoate + beta-Alanine => Pantothenate. ATP + (R)-Pantoate + beta-Alanine <=> AMP + Diphosphate + Pantothenate (R02473, EC 6.3.2.1). Catalysed by pantoate--beta-alanine ligase: BHAMNSH16_05175.
* 3-Aminopropanal => beta-Alanine. 3-Aminopropanal + NAD+ + H2O <=> beta-Alanine + NADH + H+ (R00904, EC 1.2.1.3). Catalysed by aldehyde dehydrogenase (NAD+): BHAMNSH16_00475.
* 8-Amino-7-(carboxyamino)nonanoate => Dethiobiotin. 8-Amino-7-(carboxyamino)nonanoate + ATP <=> Dethiobiotin + ADP + Orthophosphate (R12934, EC 6.3.3.3). Catalysed by dethiobiotin synthetase: BHAMNSH16_08860.
* 4-Methyl-5-(2-phosphooxyethyl)thiazole + 4-Amino-5-hydroxymethyl-2-methylpyrimidine diphosphate => Thiamin monophosphate. 4-Amino-5-hydroxymethyl-2-methylpyrimidine diphosphate + 4-Methyl-5-(2-phosphooxyethyl)thiazole <=> Diphosphate + Thiamin monophosphate (R03223, EC 2.5.1.3). Catalysed by thiamine-phosphate pyrophosphorylase: BHAMNSH16_05690.
* NAD+ => NADP+. ATP + NAD+ <=> ADP + NADP+ (R00104, EC 2.7.1.23). Catalysed by NAD+ kinase: BHAMNSH16_02135.
* Dihydrofolate <=> Folate. Dihydrofolate + NAD+ <=> Folate + NADH + H+ (R02235, EC 1.5.1.3). Catalysed by dihydrofolate reductase: BHAMNSH16_01775.
* Folate => Tetrahydrofolate. Tetrahydrofolate + 2 NAD+ <=> Folate + 2 NADH + 2 H+ (R00937, EC 1.5.1.3). Catalysed by dihydrofolate reductase: BHAMNSH16_01775.
* Tetrahydrofolate <=> THF-L-glutamate. ATP + Tetrahydrofolate + L-Glutamate <=> ADP + Orthophosphate + THF-L-glutamate (R00942, EC 6.3.2.17). Catalysed by dihydrofolate synthase / folylpolyglutamate synthase: BHAMNSH16_01870.
* Folate => Tetrahydrofolate. Tetrahydrofolate + 2 NADP+ <=> Folate + 2 NADPH + 2 H+ (R00940, EC 1.5.1.3). Catalysed by dihydrofolate reductase: BHAMNSH16_01775.
* Dihydrofolate <=> Folate. Dihydrofolate + NADP+ <=> Folate + NADPH + H+ (R02236, EC 1.5.1.3). Catalysed by dihydrofolate reductase: BHAMNSH16_01775.
* Thiamine => 5-(2-Hydroxyethyl)-4-methylthiazole + 4-Amino-5-hydroxymethyl-2-methylpyrimidine. Thiamine + H2O <=> 4-Amino-5-hydroxymethyl-2-methylpyrimidine + 5-(2-Hydroxyethyl)-4-methylthiazole + H+ (R02133, EC 3.5.99.2). Catalysed by thiaminase (transcriptional activator TenA): BHAMNSH16_10900.
* 4-Amino-5-hydroxymethyl-2-methylpyrimidine => 4-Amino-2-methyl-5-(phosphooxymethyl)pyrimidine. ATP + 4-Amino-5-hydroxymethyl-2-methylpyrimidine <=> ADP + 4-Amino-2-methyl-5-(phosphooxymethyl)pyrimidine (R03471, EC 2.7.1.49). Catalysed by hydroxymethylpyrimidine/phosphomethylpyrimidine kinase: BHAMNSH16_10120.
* 5-(2-Hydroxyethyl)-4-methylthiazole => 4-Methyl-5-(2-phosphooxyethyl)thiazole. ATP + 5-(2-Hydroxyethyl)-4-methylthiazole <=> ADP + 4-Methyl-5-(2-phosphooxyethyl)thiazole (R04448, EC 2.7.1.50). Catalysed by hydroxyethylthiazole kinase: BHAMNSH16_01470.
* Pyridoxal <=> Pyridoxal phosphate. ATP + Pyridoxal <=> ADP + Pyridoxal phosphate (R00174, EC 2.7.1.35). Catalysed by pyridoxine kinase: BHAMNSH16_13210.
* L-Methionine => S-Adenosyl-L-methionine. Orthophosphate + Diphosphate + S-Adenosyl-L-methionine <=> ATP + L-Methionine + H2O (R00177, EC 2.5.1.6). Catalysed by S-adenosylmethionine synthetase: BHAMNSH16_04070.
* Nicotinamide => Nicotinate. Nicotinamide + H2O <=> Nicotinate + Ammonia (R01268, EC 3.5.1.19). Catalysed by nicotinamidase/pyrazinamidase: BHAMNSH16_13120.
* Nicotinate => Nicotinate D-ribonucleotide. Nicotinate D-ribonucleotide + Diphosphate + ADP + Orthophosphate <=> Nicotinate + 5-Phospho-alpha-D-ribose 1-diphosphate + ATP + H2O + H+ (R01724, EC 6.3.4.21). Catalysed by nicotinate phosphoribosyltransferase: BHAMNSH16_09495.
* Cob(I)alamin => Cobamide coenzyme. ATP + Cob(I)alamin <=> Triphosphate + Cobamide coenzyme (R01492, EC 2.5.1.154). Catalysed by ethanolamine utilization cobalamin adenosyltransferase: BHAMNSH16_00415.
* Pyridoxine <=> Pyridoxine phosphate. ATP + Pyridoxine <=> ADP + Pyridoxine phosphate (R01909, EC 2.7.1.35). Catalysed by pyridoxine kinase: BHAMNSH16_13210.
* L-Cysteine => [Enzyme]-S-sulfanylcysteine. [Enzyme]-cysteine + L-Cysteine <=> [Enzyme]-S-sulfanylcysteine + L-Alanine (R07460, EC 2.8.1.7). Catalysed by cysteine desulfurase: BHAMNSH16_11925.
* 7,8-Dihydrobiopterin => Tetrahydrobiopterin. Tetrahydrobiopterin + NADP+ <=> 7,8-Dihydrobiopterin + NADPH + H+ (R11765, EC 1.5.1.3). Catalysed by dihydrofolate reductase: BHAMNSH16_01775.
* THF-polyglutamate <=> THF-polyglutamate. ATP + THF-polyglutamate(n) + L-Glutamate <=> ADP + Orthophosphate + THF-polyglutamate(n+1) (R04241, EC 6.3.2.17). Catalysed by dihydrofolate synthase / folylpolyglutamate synthase: BHAMNSH16_01870.

[Modules complete in this genome]
* C1-unit interconversion, prokaryotes (M00140)
* Coenzyme A biosynthesis, pantothenate => CoA (M00120)
